Pathway: Microbial metabolism in diverse environments - Azospirillum brasilense Az39 (part 1 of 3)
KEGG pathway abq01120
Organism: Azospirillum brasilense Az39 (Prokaryotes > Bacteria > Alphaproteobacteria > Azospirillum)
The steps and any description are KEGG's general ones. This genome's genes are matched to them by orthology.
Class: Pathway map

[Pentose phosphate pathway, non-oxidative phase, fructose-6P => ribose-5P (module M00007, complete in this genome)]
(1) D-Fructose 6-phosphate + D-Glyceraldehyde 3-phosphate <=> D-Erythrose 4-phosphate + D-Xylulose 5-phosphate (R01067, EC 2.2.1.1). Catalysed by transketolase: ABAZ39_04730, ABAZ39_10970, ABAZ39_10975, ABAZ39_33045, ABAZ39_33050.
(2) D-Erythrose 4-phosphate + D-Fructose 6-phosphate <=> Sedoheptulose 7-phosphate + D-Glyceraldehyde 3-phosphate. Sedoheptulose 7-phosphate + D-Glyceraldehyde 3-phosphate <=> D-Erythrose 4-phosphate + D-Fructose 6-phosphate (R08575, EC 2.2.1.2). Catalysed by transaldolase: ABAZ39_02075.
(3) Sedoheptulose 7-phosphate + D-Glyceraldehyde 3-phosphate <=> D-Ribose 5-phosphate + D-Xylulose 5-phosphate (R01641, EC 2.2.1.1). Catalysed by transketolase: ABAZ39_04730, ABAZ39_10970, ABAZ39_10975, ABAZ39_33045, ABAZ39_33050.
(4) D-Xylulose 5-phosphate <=> D-Ribulose 5-phosphate. D-Ribulose 5-phosphate <=> D-Xylulose 5-phosphate (R01529, EC 5.1.3.1). Catalysed by ribulose-phosphate 3-epimerase: ABAZ39_08805.
(5) D-Ribulose 5-phosphate <=> D-Ribose 5-phosphate. D-Ribose 5-phosphate <=> D-Ribulose 5-phosphate (R01056, EC 5.3.1.6). Catalysed by ribose 5-phosphate isomerase B: ABAZ39_05885.

[Galacturonate degradation, bacteria, galacturonate => pyruvate + glyceraldehyde-3P (module M00631, complete in this genome)]
(1) D-Galacturonate <=> D-Tagaturonate (R01983, EC 5.3.1.12). Catalysed by glucuronate isomerase: ABAZ39_31825.
(2) D-Tagaturonate <=> D-Altronate. D-Altronate + NAD+ <=> D-Tagaturonate + NADH + H+ (R02555, EC 1.1.1.58). Catalysed by tagaturonate reductase: ABAZ39_22375, ABAZ39_31645.
(3) D-Altronate <=> 2-Dehydro-3-deoxy-D-gluconate. D-Altronate <=> 2-Dehydro-3-deoxy-D-gluconate + H2O (R01540, EC 4.2.1.7). Catalysed by altronate hydrolase: ABAZ39_22370.
(4) 2-Dehydro-3-deoxy-D-gluconate <=> 2-Dehydro-3-deoxy-6-phospho-D-gluconate. ATP + 2-Dehydro-3-deoxy-D-gluconate <=> ADP + 2-Dehydro-3-deoxy-6-phospho-D-gluconate (R01541, EC 2.7.1.45). Catalysed by 2-dehydro-3-deoxygluconokinase: ABAZ39_30525.
(5) 2-Dehydro-3-deoxy-6-phospho-D-gluconate <=> Pyruvate + D-Glyceraldehyde 3-phosphate. 2-Dehydro-3-deoxy-6-phospho-D-gluconate <=> D-Glyceraldehyde 3-phosphate + Pyruvate (R05605, EC 4.1.2.14). Catalysed by 2-dehydro-3-deoxyphosphogluconate aldolase / (4S)-4-hydroxy-2-oxoglutarate aldolase: ABAZ39_30515.

[Assimilatory nitrate reduction, nitrate => ammonia (module M00531, complete in this genome)]
(1) Nitrate <=> Nitrite. Nitrite + Acceptor + H2O <=> Nitrate + Reduced acceptor (R00798, EC 1.7.99.-). Catalysed by assimilatory nitrate reductase catalytic subunit: ABAZ39_15845; nitrate reductase (cytochrome): ABAZ39_23620, ABAZ39_32515; nitrate reductase (cytochrome), electron transfer subunit: ABAZ39_23615, ABAZ39_32510.
(2) Nitrite <=> Ammonia. Ammonia + 3 NAD+ + 2 H2O <=> Nitrite + 3 NADH + 3 H+ (R00787, EC 1.7.1.4). Catalysed by nitrite reductase [NAD(P)H] small subunit: ABAZ39_15850; nitrite reductase [NAD(P)H] large subunit: ABAZ39_15855. Alternatively: Ammonia + 3 NADP+ + 2 H2O <=> Nitrite + 3 NADPH + 3 H+ (R00789, EC 1.7.1.4). Catalysed by nitrite reductase [NAD(P)H] small subunit: ABAZ39_15850; nitrite reductase [NAD(P)H] large subunit: ABAZ39_15855.

[Phosphate acetyltransferase-acetate kinase pathway, acetyl-CoA => acetate (module M00579, complete in this genome)]
(1) Acetyl-CoA <=> Acetyl phosphate. Acetyl-CoA + Orthophosphate <=> CoA + Acetyl phosphate (R00230, EC 2.3.1.8). Catalysed by phosphate acetyltransferase: ABAZ39_02620, ABAZ39_05490, ABAZ39_30020, ABAZ39_30790.
(2) Acetyl phosphate <=> Acetate. ATP + Acetate <=> ADP + Acetyl phosphate (R00315, EC 2.7.2.1). Catalysed by acetate kinase: ABAZ39_02625, ABAZ39_30795.

[CAM (Crassulacean acid metabolism), dark (module M00168, complete in this genome)]
(1) Phosphoenolpyruvate + CO2 <=> Oxaloacetate. Orthophosphate + Oxaloacetate <=> H2O + Phosphoenolpyruvate + CO2 (R00345, EC 4.1.1.31). Catalysed by phosphoenolpyruvate carboxylase: ABAZ39_31205.
(2) Oxaloacetate <=> (S)-Malate. (S)-Malate + NAD+ <=> Oxaloacetate + NADH + H+ (R00342, EC 1.1.1.37). Catalysed by malate dehydrogenase: ABAZ39_12205.

[CAM (Crassulacean acid metabolism), light (module M00169, complete in this genome)]
(1) (S)-Malate <=> Pyruvate + CO2. (S)-Malate + NADP+ <=> Pyruvate + CO2 + NADPH + H+ (R00216, EC 1.1.1.40). Catalysed by malate dehydrogenase (oxaloacetate-decarboxylating)(NADP+): ABAZ39_00120, ABAZ39_21905.
(2) Pyruvate <=> Phosphoenolpyruvate. ATP + Pyruvate + Orthophosphate <=> AMP + Phosphoenolpyruvate + Diphosphate (R00206, EC 2.7.9.1). Catalysed by pyruvate, orthophosphate dikinase: ABAZ39_07530, ABAZ39_31500.

[Reductive pentose phosphate cycle (Calvin cycle) (module M00165, partly present)]
(1) CO2 + D-Ribulose 1,5-bisphosphate <=> 3-Phospho-D-glycerate. Reaction R00024. No gene is listed for this step.
(2) 3-Phospho-D-glycerate <=> 3-Phospho-D-glyceroyl phosphate. ATP + 3-Phospho-D-glycerate <=> ADP + 3-Phospho-D-glyceroyl phosphate (R01512, EC 2.7.2.3). Catalysed by phosphoglycerate kinase: pgk (ABAZ39_01990).
(3) 3-Phospho-D-glyceroyl phosphate <=> D-Glyceraldehyde 3-phosphate. D-Glyceraldehyde 3-phosphate + Orthophosphate + NAD+ <=> 3-Phospho-D-glyceroyl phosphate + NADH + H+ (R01061, EC 1.2.1.12). Catalysed by glyceraldehyde 3-phosphate dehydrogenase (phosphorylating): gapA (ABAZ39_04725), gapA (ABAZ39_30830).
(4) D-Glyceraldehyde 3-phosphate <=> Glycerone phosphate (R01015, EC 5.3.1.1). Catalysed by triosephosphate isomerase (TIM): ABAZ39_08060.
(5) D-Glyceraldehyde 3-phosphate + Glycerone phosphate <=> D-Fructose 1,6-bisphosphate. D-Fructose 1,6-bisphosphate <=> Glycerone phosphate + D-Glyceraldehyde 3-phosphate (R01068, EC 4.1.2.13). Catalysed by fructose-bisphosphate aldolase, class II: ABAZ39_31215; fructose-bisphosphate aldolase, class I: ABAZ39_04705.
(6) D-Fructose 1,6-bisphosphate <=> D-Fructose 6-phosphate. D-Fructose 1,6-bisphosphate + H2O <=> D-Fructose 6-phosphate + Orthophosphate (R00762, EC 3.1.3.11). Catalysed by fructose-1,6-bisphosphatase II / sedoheptulose-1,7-bisphosphatase: glpX (ABAZ39_07720).
(7) D-Fructose 6-phosphate + D-Glyceraldehyde 3-phosphate <=> D-Erythrose 4-phosphate + D-Xylulose 5-phosphate. Reaction R01067 (ABAZ39_04730, ABAZ39_10970, ABAZ39_10975, ABAZ39_33045, ABAZ39_33050), as in step 1 of module M00007.
(8) D-Erythrose 4-phosphate + Glycerone phosphate <=> Sedoheptulose 1,7-bisphosphate. Sedoheptulose 1,7-bisphosphate <=> Glycerone phosphate + D-Erythrose 4-phosphate (R01829, EC 4.1.2.13). Catalysed by fructose-bisphosphate aldolase, class II: ABAZ39_31215; fructose-bisphosphate aldolase, class I: ABAZ39_04705.
(9) From the product of step 7: D-Erythrose 4-phosphate + D-Fructose 6-phosphate <=> Sedoheptulose 7-phosphate + D-Glyceraldehyde 3-phosphate. Reaction R08575 (ABAZ39_02075), as in step 2 of module M00007.
(10) From the product of step 8: Sedoheptulose 1,7-bisphosphate <=> Sedoheptulose 7-phosphate. Sedoheptulose 1,7-bisphosphate + H2O <=> Sedoheptulose 7-phosphate + Orthophosphate (R01845, EC 3.1.3.11, 3.1.3.37). Catalysed by fructose-1,6-bisphosphatase II / sedoheptulose-1,7-bisphosphatase: glpX.
(11) Sedoheptulose 7-phosphate + D-Glyceraldehyde 3-phosphate <=> D-Ribose 5-phosphate + D-Xylulose 5-phosphate. Reaction R01641 (ABAZ39_04730, ABAZ39_10970, ABAZ39_10975, ABAZ39_33045, ABAZ39_33050), as in step 3 of module M00007.
(12) D-Ribose 5-phosphate <=> D-Ribulose 5-phosphate. Reaction R01056 (ABAZ39_05885), as in step 5 of module M00007.
(13) From the product of step 11: D-Xylulose 5-phosphate <=> D-Ribulose 5-phosphate. Reaction R01529 (ABAZ39_08805), as in step 4 of module M00007.
(14) D-Ribulose 5-phosphate <=> D-Ribulose 1,5-bisphosphate. Reaction R01523. No gene is listed for this step.

[3-Hydroxypropionate bi-cycle (module M00376, partly present)]
(1) Acetyl-CoA <=> Malonyl-CoA. ATP + Acetyl-CoA + HCO3- <=> ADP + Orthophosphate + Malonyl-CoA (R00742, EC 6.4.1.2). Catalysed by acetyl-CoA carboxylase, biotin carboxylase subunit: ABAZ39_03125; acetyl-CoA carboxylase carboxyl transferase subunit alpha: ABAZ39_01365; acetyl-CoA carboxylase carboxyl transferase subunit beta: ABAZ39_00750; acetyl-CoA carboxylase biotin carboxyl carrier protein: ABAZ39_03120.
(2) Malonyl-CoA <=> 3-Oxopropanoate. Reaction R00740. No gene is listed for this step.
(3) 3-Oxopropanoate <=> 3-Hydroxypropanoate. Reaction R09289. No gene is listed for this step.
(4) 3-Hydroxypropanoate <=> 3-Hydroxypropionyl-CoA. 3-Hydroxypropionyl-CoA + Diphosphate + AMP <=> 3-Hydroxypropanoate + CoA + ATP (R09286, EC 6.2.1.36). Catalysed by acrylyl-CoA reductase (NADPH) / 3-hydroxypropionyl-CoA dehydratase / 3-hydroxypropionyl-CoA synthetase: ABAZ39_03340.
(5) 3-Hydroxypropionyl-CoA <=> Propenoyl-CoA. 3-Hydroxypropionyl-CoA <=> Propenoyl-CoA + H2O (R03045, EC 4.2.1.116, 4.2.1.17). Catalysed by enoyl-CoA hydratase: ABAZ39_14585; acrylyl-CoA reductase (NADPH) / 3-hydroxypropionyl-CoA dehydratase / 3-hydroxypropionyl-CoA synthetase: ABAZ39_03340.
(6) Propenoyl-CoA <=> Propanoyl-CoA. Propanoyl-CoA + NADP+ <=> Propenoyl-CoA + NADPH + H+ (R00919, EC 1.3.1.84, 1.3.1.-). Catalysed by acrylyl-CoA reductase (NADPH) / 3-hydroxypropionyl-CoA dehydratase / 3-hydroxypropionyl-CoA synthetase: ABAZ39_03340; acrylyl-CoA reductase (NADPH): ABAZ39_04685, ABAZ39_10585, ABAZ39_28320.
(7) Propanoyl-CoA <=> (S)-Methylmalonyl-CoA. ATP + Propanoyl-CoA + HCO3- <=> ADP + Orthophosphate + (S)-Methylmalonyl-CoA (R01859, EC 6.4.1.3). Catalysed by propionyl-CoA carboxylase alpha subunit: ABAZ39_21945; propionyl-CoA carboxylase beta subunit: ABAZ39_21950.
(8) (S)-Methylmalonyl-CoA <=> (R)-Methylmalonyl-CoA. (R)-Methylmalonyl-CoA <=> (S)-Methylmalonyl-CoA (R02765, EC 5.1.99.1). Catalysed by methylmalonyl-CoA/ethylmalonyl-CoA epimerase: ABAZ39_08305.
(9) (R)-Methylmalonyl-CoA <=> Succinyl-CoA (R00833, EC 5.4.99.2). Catalysed by methylmalonyl-CoA mutase: ABAZ39_16200, ABAZ39_16205, ABAZ39_21935.
(10) Succinyl-CoA <=> Succinate. Reaction R00406. No gene is listed for this step.
(11) Succinate <=> Fumarate. Quinone + Succinate <=> Hydroquinone + Fumarate (R02164, EC 1.3.5.1). Catalysed by succinate dehydrogenase flavoprotein subunit: ABAZ39_12105; succinate dehydrogenase cytochrome b subunit: ABAZ39_12115; succinate dehydrogenase membrane anchor subunit: ABAZ39_12110.
(12) Fumarate <=> (S)-Malate. (S)-Malate <=> Fumarate + H2O (R01082, EC 4.2.1.2). Catalysed by fumarate hydratase, class I: ABAZ39_06945; fumarate hydratase, class II: ABAZ39_09420.
(13) (S)-Malate <=> L-Malyl-CoA. Reaction R00406. No gene is listed for this step.
(14) L-Malyl-CoA <=> Acetyl-CoA + Glyoxylate. Reaction R00473. No gene is listed for this step.
(15) From the product of step 6: Propanoyl-CoA <=> L-erythro-3-Methylmalyl-CoA. Reaction R00934. No gene is listed for this step.
(16) L-erythro-3-Methylmalyl-CoA <=> 2-Methylfumaryl-CoA. Reaction R05076. No gene is listed for this step.
(17) 2-Methylfumaryl-CoA <=> 3-Methylfumaryl-CoA (R09283, EC 5.4.1.3). Catalysed by 2-methylfumaryl-CoA isomerase: ABAZ39_30400.
(18) 3-Methylfumaryl-CoA <=> (3S)-Citramalyl-CoA. 3-Methylfumaryl-CoA + H2O <=> (3S)-Citramalyl-CoA (R09282, EC 4.2.1.153). Catalysed by 3-methylfumaryl-CoA hydratase: ABAZ39_15020, ABAZ39_20985.
(19) (3S)-Citramalyl-CoA <=> Acetyl-CoA + Pyruvate. Reaction R00237. No gene is listed for this step.

[Reductive citrate cycle (Arnon-Buchanan cycle) (module M00173, partly present)]
(1) Acetyl-CoA <=> Pyruvate. 2 Reduced ferredoxin + Acetyl-CoA + CO2 + 2 H+ <=> 2 Oxidized ferredoxin + Pyruvate + CoA (R01196, EC 1.2.7.11). Catalysed by 2-oxoglutarate/2-oxoacid ferredoxin oxidoreductase subunit alpha: ABAZ39_13480; 2-oxoglutarate/2-oxoacid ferredoxin oxidoreductase subunit beta: ABAZ39_13485.
(2) Pyruvate <=> Phosphoenolpyruvate. Reaction R00206 (ABAZ39_07530, ABAZ39_31500), as in step 2 of module M00169.
(3) Phosphoenolpyruvate <=> Oxaloacetate. Reaction R00345 (ABAZ39_31205), as in step 1 of module M00168.
(4) Oxaloacetate <=> (S)-Malate. Reaction R00342 (ABAZ39_12205), as in step 2 of module M00168.
(5) (S)-Malate <=> Fumarate. Reaction R01082 (ABAZ39_06945, ABAZ39_09420), as in step 12 of module M00376.
(6) Fumarate <=> Succinate. Reaction R02164 (ABAZ39_12105, ABAZ39_12115, ABAZ39_12110), as in step 11 of module M00376.
(7) Succinate <=> Succinyl-CoA. ATP + Succinate + CoA <=> ADP + Orthophosphate + Succinyl-CoA (R00405, EC 6.2.1.5). Catalysed by succinyl-CoA synthetase alpha subunit: ABAZ39_07605, ABAZ39_12215, ABAZ39_29990; succinyl-CoA synthetase beta subunit: sucC (ABAZ39_07610), sucC (ABAZ39_12210), ABAZ39_29995.
(8) Succinyl-CoA <=> 2-Oxoglutarate. 2 Reduced ferredoxin + Succinyl-CoA + CO2 + 2 H+ <=> 2 Oxidized ferredoxin + 2-Oxoglutarate + CoA (R01197, EC 1.2.7.11, 1.2.7.3). Catalysed by 2-oxoglutarate/2-oxoacid ferredoxin oxidoreductase subunit alpha: ABAZ39_13480; 2-oxoglutarate/2-oxoacid ferredoxin oxidoreductase subunit beta: ABAZ39_13485.
(9) 2-Oxoglutarate <=> Isocitrate. Isocitrate + NADP+ <=> 2-Oxoglutarate + CO2 + NADPH + H+ (R00267, EC 1.1.1.42). Catalysed by isocitrate dehydrogenase: ABAZ39_04080, ABAZ39_04110.
(10) Isocitrate <=> cis-Aconitate. Isocitrate <=> cis-Aconitate + H2O (R01900, EC 4.2.1.3). Catalysed by aconitate hydratase: ABAZ39_01095; aconitate hydratase 2 / 2-methylisocitrate dehydratase: ABAZ39_22880.
(11) cis-Aconitate <=> Citrate. Citrate <=> cis-Aconitate + H2O (R01325, EC 4.2.1.3). Catalysed by aconitate hydratase: ABAZ39_01095; aconitate hydratase 2 / 2-methylisocitrate dehydratase: ABAZ39_22880.
(12) Citrate <=> (3S)-Citryl-CoA. Reaction R01322. No gene is listed for this step.
(13) (3S)-Citryl-CoA <=> Oxaloacetate + Acetyl-CoA. Reaction R00354. No gene is listed for this step.

[Pentose phosphate pathway (Pentose phosphate cycle) (module M00004, partly present)]
(1) beta-D-Glucose 6-phosphate <=> D-Glucono-1,5-lactone 6-phosphate. Reaction R02736 or R10907. No gene is listed for this step.
(2) D-Glucono-1,5-lactone 6-phosphate <=> 6-Phospho-D-gluconate. Reaction R02035. No gene is listed for this step.
(3) 6-Phospho-D-gluconate <=> D-Ribulose 5-phosphate. 6-Phospho-D-gluconate + NADP+ <=> D-Ribulose 5-phosphate + CO2 + NADPH + H+ (R01528, EC 1.1.1.44). Catalysed by 6-phosphogluconate dehydrogenase: ABAZ39_19295. Alternatively: 6-Phospho-D-gluconate + NAD+ <=> D-Ribulose 5-phosphate + CO2 + NADH + H+ (R10221, EC 1.1.1.343). Catalysed by 6-phosphogluconate dehydrogenase: ABAZ39_19295.
(4) D-Ribulose 5-phosphate <=> D-Xylulose 5-phosphate. Reaction R01529 (ABAZ39_08805), as in step 4 of module M00007.
(5) From the product of step 3: D-Ribulose 5-phosphate <=> D-Ribose 5-phosphate. Reaction R01056 (ABAZ39_05885), as in step 5 of module M00007.
(6) D-Ribose 5-phosphate + D-Xylulose 5-phosphate <=> Sedoheptulose 7-phosphate + D-Glyceraldehyde 3-phosphate. Reaction R01641 (ABAZ39_04730, ABAZ39_10970, ABAZ39_10975, ABAZ39_33045, ABAZ39_33050), as in step 3 of module M00007.
(7) Sedoheptulose 7-phosphate + D-Glyceraldehyde 3-phosphate <=> D-Erythrose 4-phosphate + D-Fructose 6-phosphate. Reaction R08575 (ABAZ39_02075), as in step 2 of module M00007.
(8) D-Erythrose 4-phosphate + D-Xylulose 5-phosphate <=> D-Fructose 6-phosphate + D-Glyceraldehyde 3-phosphate. Reaction R01067 (ABAZ39_04730, ABAZ39_10970, ABAZ39_10975, ABAZ39_33045, ABAZ39_33050), as in step 1 of module M00007.
(9) D-Fructose 6-phosphate <=> alpha-D-Glucose 6-phosphate. alpha-D-Glucose 6-phosphate <=> D-Fructose 6-phosphate (R13199, EC 5.3.1.9). Catalysed by glucose-6-phosphate isomerase: pgi (ABAZ39_10535).
(10) alpha-D-Glucose 6-phosphate <=> beta-D-Glucose 6-phosphate (R02739, EC 5.3.1.9). Catalysed by glucose-6-phosphate isomerase: pgi.

[Ethylmalonyl pathway (module M00373, partly present)]
(1) Acetyl-CoA <=> Acetoacetyl-CoA. 2 Acetyl-CoA <=> CoA + Acetoacetyl-CoA (R00238, EC 2.3.1.16, 2.3.1.9). Catalysed by acetyl-CoA C-acetyltransferase: ABAZ39_24635, ABAZ39_25300, ABAZ39_27860, ABAZ39_30910; acetyl-CoA acyltransferase: ABAZ39_22210.
(2) Acetoacetyl-CoA <=> (R)-3-Hydroxybutanoyl-CoA. (R)-3-Hydroxybutanoyl-CoA + NADP+ <=> Acetoacetyl-CoA + NADPH + H+ (R01977, EC 1.1.1.36). Catalysed by acetoacetyl-CoA reductase: ABAZ39_24060, ABAZ39_30915.
(3) (R)-3-Hydroxybutanoyl-CoA <=> Crotonoyl-CoA. (R)-3-Hydroxybutanoyl-CoA <=> Crotonoyl-CoA + H2O (R03027, EC 4.2.1.55). Catalysed by 3-hydroxybutyryl-CoA dehydratase: ABAZ39_10485, ABAZ39_28990.
(4) Crotonoyl-CoA <=> (2S)-Ethylmalonyl-CoA. Reaction R09291. No gene is listed for this step.
(5) (2S)-Ethylmalonyl-CoA <=> (2R)-Ethylmalonyl-CoA (R09979, EC 5.1.99.1). Catalysed by methylmalonyl-CoA/ethylmalonyl-CoA epimerase: ABAZ39_08305.
(6) (2R)-Ethylmalonyl-CoA <=> (2S)-Methylsuccinyl-CoA. Reaction R09292. No gene is listed for this step.
(7) (2S)-Methylsuccinyl-CoA <=> 2-Methylfumaryl-CoA. (2S)-Methylsuccinyl-CoA + Electron-transferring flavoprotein <=> 2-Methylfumaryl-CoA + Reduced electron-transferring flavoprotein (R09293, EC 1.3.8.12). Catalysed by (2S)-methylsuccinyl-CoA dehydrogenase: ABAZ39_30385.
(8) 2-Methylfumaryl-CoA <=> L-erythro-3-Methylmalyl-CoA. Reaction R05076. No gene is listed for this step.
(9) L-erythro-3-Methylmalyl-CoA <=> Propanoyl-CoA + Glyoxylate. Reaction R00934. No gene is listed for this step.
(10) Glyoxylate <=> L-Malyl-CoA. Reaction R00473. No gene is listed for this step.
(11) L-Malyl-CoA <=> (S)-Malate. Reaction R10612. No gene is listed for this step.
(12) From the product of step 9: Propanoyl-CoA <=> (S)-Methylmalonyl-CoA. Reaction R01859 (ABAZ39_21945, ABAZ39_21950), as in step 7 of module M00376.
(13) (S)-Methylmalonyl-CoA <=> (R)-Methylmalonyl-CoA. Reaction R02765 (ABAZ39_08305), as in step 8 of module M00376.
(14) (R)-Methylmalonyl-CoA <=> Succinyl-CoA. Reaction R00833 (ABAZ39_16200, ABAZ39_16205, ABAZ39_21935), as in step 9 of module M00376.

[Lysine degradation, bacteria, L-lysine => glutarate => succinate/acetyl-CoA (module M00957, partly present)]
(1) L-Lysine <=> 5-Aminopentanamide. Reaction R00449. No gene is listed for this step.
(2) 5-Aminopentanamide <=> 5-Aminopentanoate. 5-Aminopentanamide + H2O <=> 5-Aminopentanoate + Ammonia (R02273, EC 3.5.1.30). Catalysed by 5-aminopentanamidase: ABAZ39_31350.
(3) 5-Aminopentanoate <=> 5-Oxopentanoate. 5-Aminopentanoate + 2-Oxoglutarate <=> 5-Oxopentanoate + L-Glutamate (R02274, EC 2.6.1.48). Catalysed by 4-aminobutyrate aminotransferase / (S)-3-amino-2-methylpropionate transaminase / 5-aminovalerate transaminase: ABAZ39_20455.
(4) 5-Oxopentanoate <=> Glutarate. 5-Oxopentanoate + NAD+ + H2O <=> Glutarate + NADH + H+ (R02401, EC 1.2.1.20). Catalysed by succinate-semialdehyde dehydrogenase / glutarate-semialdehyde dehydrogenase: gabD (ABAZ39_05595), gabD (ABAZ39_20450).
(5) Glutarate + 2-Oxoglutarate <=> (S)-2-Hydroxyglutarate + Succinate. Reaction R12216. No gene is listed for this step.
(6) (S)-2-Hydroxyglutarate <=> 2-Oxoglutarate. Reaction R12217. No gene is listed for this step.
(7) From the product of step 4: Glutarate <=> Glutaryl-CoA. Glutarate + Succinyl-CoA <=> Glutaryl-CoA + Succinate (R13035, EC 2.8.3.-). Catalysed by glutaryl-CoA transferase: ABAZ39_20410.
(8) Glutaryl-CoA <=> Crotonoyl-CoA. Glutaryl-CoA + Electron-transferring flavoprotein <=> Crotonoyl-CoA + Reduced electron-transferring flavoprotein + CO2 (R02488, EC 1.3.8.6). Catalysed by glutaryl-CoA dehydrogenase: ABAZ39_20415.
(9) Crotonoyl-CoA <=> (S)-3-Hydroxybutanoyl-CoA. (S)-3-Hydroxybutanoyl-CoA <=> Crotonoyl-CoA + H2O (R03026, EC 4.2.1.17). Catalysed by enoyl-CoA hydratase: ABAZ39_14585.
(10) (S)-3-Hydroxybutanoyl-CoA <=> Acetoacetyl-CoA. (S)-3-Hydroxybutanoyl-CoA + NAD+ <=> Acetoacetyl-CoA + NADH + H+ (R01975, EC 1.1.1.35). Catalysed by 3-hydroxyacyl-CoA dehydrogenase: ABAZ39_22205.
(11) Acetoacetyl-CoA <=> Acetyl-CoA. Reaction R00238 (ABAZ39_24635, ABAZ39_25300, ABAZ39_27860, ABAZ39_30910, ABAZ39_22210), as in step 1 of module M00373.

[Formaldehyde assimilation, serine pathway (module M00346, partly present)]
(1) Glycine <=> L-Serine. 5,10-Methylenetetrahydrofolate + Glycine + H2O <=> Tetrahydrofolate + L-Serine (R00945, EC 2.1.2.1). Catalysed by glycine hydroxymethyltransferase: glyA (ABAZ39_05890).
(2) L-Serine <=> Hydroxypyruvate. Reaction R00588. No gene is listed for this step.
(3) Hydroxypyruvate <=> D-Glycerate. D-Glycerate + NAD+ <=> Hydroxypyruvate + NADH + H+ (R01388, EC 1.1.1.26, 1.1.1.81). Catalysed by glyoxylate reductase: ABAZ39_14520; glyoxylate/hydroxypyruvate reductase: ABAZ39_01900.
(4) D-Glycerate <=> 2-Phospho-D-glycerate. D-Glycerate + ATP <=> 2-Phospho-D-glycerate + ADP (R08572, EC 2.7.1.165). Catalysed by glycerate 2-kinase: ABAZ39_07570.
(5) 2-Phospho-D-glycerate <=> Phosphoenolpyruvate. 2-Phospho-D-glycerate <=> Phosphoenolpyruvate + H2O (R00658, EC 4.2.1.11). Catalysed by enolase 1/2/3: eno (ABAZ39_08005), eno (ABAZ39_30785).
(6) Phosphoenolpyruvate <=> Oxaloacetate. Reaction R00345 (ABAZ39_31205), as in step 1 of module M00168.
(7) Oxaloacetate <=> (S)-Malate. Reaction R00342 (ABAZ39_12205), as in step 2 of module M00168.
(8) (S)-Malate <=> L-Malyl-CoA. Reaction R01256. No gene is listed for this step.
(9) L-Malyl-CoA <=> Glyoxylate. Reaction R00473. No gene is listed for this step.
(10) Glyoxylate <=> Glycine. Reaction R00588. No gene is listed for this step.

[Methylcitrate cycle (module M00982, partly present)]
(1) Oxaloacetate + Propanoyl-CoA <=> 2-Methylcitrate. 2-Methylcitrate + CoA <=> Propanoyl-CoA + Oxaloacetate + H2O (R00931, EC 2.3.3.5). Catalysed by 2-methylcitrate synthase: ABAZ39_16245.
(2) 2-Methylcitrate <=> 2-Methyl-trans-aconitate. 2-Methylcitrate <=> 2-Methyl-trans-aconitate + H2O (R11263, EC 4.2.1.117). Catalysed by 2-methylcitrate dehydratase (2-methyl-trans-aconitate forming): ABAZ39_16250.
(3) 2-Methyl-trans-aconitate <=> (Z)-But-2-ene-1,2,3-tricarboxylate (R11264, EC 5.3.3.-). Catalysed by 2-methylaconitate isomerase: ABAZ39_16255.
(4) (Z)-But-2-ene-1,2,3-tricarboxylate <=> (2S,3R)-3-Hydroxybutane-1,2,3-tricarboxylate. (2S,3R)-3-Hydroxybutane-1,2,3-tricarboxylate <=> (Z)-But-2-ene-1,2,3-tricarboxylate + H2O (R04425, EC 4.2.1.99). Catalysed by aconitate hydratase 2 / 2-methylisocitrate dehydratase: ABAZ39_22880; aconitate hydratase A / 2-methylisocitrate dehydratase: ABAZ39_01095.
(5) (2S,3R)-3-Hydroxybutane-1,2,3-tricarboxylate <=> Succinate. (2S,3R)-3-Hydroxybutane-1,2,3-tricarboxylate <=> Pyruvate + Succinate (R00409, EC 4.1.3.30). Catalysed by isocitrate/methylisocitrate lyase: ABAZ39_13455.
(6) Succinate <=> Fumarate. Reaction R02164 (ABAZ39_12105, ABAZ39_12115, ABAZ39_12110), as in step 11 of module M00376.
(7) Fumarate <=> (S)-Malate. Reaction R01082 (ABAZ39_06945, ABAZ39_09420), as in step 12 of module M00376.
(8) (S)-Malate <=> Oxaloacetate. Reaction R00342 (ABAZ39_12205), as in step 2 of module M00168.

[Nicotinate degradation, nicotinate => fumarate (module M00622, partly present)]
(1) Nicotinate <=> 6-Hydroxynicotinate. Nicotinate + H2O + 2 Ferricytochrome <=> 6-Hydroxynicotinate + 2 Ferrocytochrome + 2 H+ (R09473, EC 1.17.2.1). Catalysed by nicotinate dehydrogenase subunit A: ABAZ39_09540; nicotinate dehydrogenase subunit B: ABAZ39_09545.
(2) 6-Hydroxynicotinate <=> 2,5-Dihydroxypyridine. Reaction R08764. No gene is listed for this step.
(3) 2,5-Dihydroxypyridine <=> N-Formylmaleamic acid. 2,5-Dihydroxypyridine + Oxygen <=> N-Formylmaleamic acid (R09125, EC 1.13.11.9). Catalysed by 2,5-dihydroxypyridine 5,6-dioxygenase: ABAZ39_30180.
(4) N-Formylmaleamic acid <=> Maleamate. N-Formylmaleamic acid + H2O <=> Maleamate + Formate (R09126, EC 3.5.1.106). Catalysed by N-formylmaleamate deformylase: ABAZ39_30185.
(5) Maleamate <=> Maleic acid. Maleic acid + Ammonia <=> Maleamate + H2O (R03540, EC 3.5.1.107). Catalysed by maleamate amidohydrolase: ABAZ39_26740, ABAZ39_26770, ABAZ39_30175.
(6) Maleic acid <=> Fumarate (R01087, EC 5.2.1.1). Catalysed by maleate isomerase: ABAZ39_23985, ABAZ39_30190.

[Assimilatory sulfate reduction, sulfate => H2S (module M00176, partly present)]
(1) Sulfate <=> Adenylyl sulfate. ATP + Sulfate <=> Diphosphate + Adenylyl sulfate (R00529, EC 2.7.7.4). Catalysed by bifunctional enzyme CysN/CysC: ABAZ39_06030, ABAZ39_33425; sulfate adenylyltransferase subunit 2: ABAZ39_06025, ABAZ39_33430.
(2) Adenylyl sulfate <=> 3'-Phosphoadenylyl sulfate. ATP + Adenylyl sulfate <=> ADP + 3'-Phosphoadenylyl sulfate (R00509, EC 2.7.1.25). Catalysed by bifunctional enzyme CysN/CysC: ABAZ39_06030, ABAZ39_33425.
(3) 3'-Phosphoadenylyl sulfate <=> Sulfite. Thioredoxin + 3'-Phosphoadenylyl sulfate <=> Thioredoxin disulfide + Sulfite + Adenosine 3',5'-bisphosphate (R02021, EC 1.8.4.8). Catalysed by phosphoadenosine phosphosulfate reductase: ABAZ39_06020.
(4) Sulfite <=> Hydrogen sulfide. Hydrogen sulfide + 3 NADP+ + 3 H2O <=> Sulfite + 3 NADPH + 3 H+ (R00858, EC 1.8.1.2). Catalysed by sulfite reductase (NADPH) hemoprotein beta-component: ABAZ39_06000.

[Denitrification, nitrate => nitrogen (module M00529, partly present)]
(1) Nitrate <=> Nitrite. Reaction R00798 (ABAZ39_15845, ABAZ39_23620, ABAZ39_32515, ABAZ39_23615, ABAZ39_32510), as in step 1 of module M00531.
* Alternative to step 1: Nitrate => Nitrite. 2 Ferrocytochrome + Nitrate <=> 2 Ferricytochrome + Nitrite + H2O (R03071, EC 1.9.6.1). Catalysed by nitrate reductase (cytochrome): ABAZ39_23620, ABAZ39_32515.
(2) Nitrite <=> Nitric oxide. Reaction R00783 or R00785. No gene is listed for this step.
(3) Nitric oxide <=> Nitrous oxide. 2 Nitric oxide + 2 Ferrocytochrome c + 2 H+ <=> Nitrous oxide + 2 Ferricytochrome c + H2O (R00294, EC 1.7.2.5). Catalysed by nitric oxide reductase subunit C: ABAZ39_27105; nitric oxide reductase subunit B: ABAZ39_27110.
(4) Nitrous oxide <=> Nitrogen. Nitrogen + 2 Ferricytochrome c + H2O <=> Nitrous oxide + 2 Ferrocytochrome c + 2 H+ (R02804, EC 1.7.2.4). Catalysed by nitrous-oxide reductase: ABAZ39_27750.

[Dimethylsulfoniopropionate (DMSP) degradation, demethylation pathway, DMSP => methanethiol (module M00990, partly present)]
(1) S,S-Dimethyl-beta-propiothetin <=> 3-(Methylthio)propanoate. Reaction R10333. No gene is listed for this step.
(2) 3-(Methylthio)propanoate <=> 3-(Methylthio)propanoyl-CoA. ATP + 3-(Methylthio)propanoate + CoA <=> AMP + Diphosphate + 3-(Methylthio)propanoyl-CoA (R10820, EC 6.2.1.44). Catalysed by 3-(methylthio)propionyl---CoA ligase: ABAZ39_05135, ABAZ39_09290, ABAZ39_31060.
(3) 3-(Methylthio)propanoyl-CoA <=> 3-(Methylthio)acryloyl-CoA. 3-(Methylthio)propanoyl-CoA + Acceptor <=> 3-(Methylthio)acryloyl-CoA + Reduced acceptor (R11130, EC 1.3.99.41). Catalysed by 3-(methylsulfanyl)propanoyl-CoA dehydrogenase: ABAZ39_09825, ABAZ39_22200.
